AGORA2 Staphylococcus epidermidis VCU065: Galactose metabolism
Organism: Staphylococcus epidermidis VCU065
8 reactions and 13 genes.

- H2O + Lactose 6-phosphate ⇌ 6-Phospho-D-galactose + beta D-glucose in the cytosol. 6-phospho-beta-galactosidase (EC 3.2.1.85), encoded by SEVCU065_RS01665 or lacG [WP_001832731.1]. MetaNetX MNXR59466.
- 6-Phospho-D-galactose ⇌ D-Tagatose 6-phosphate in the cytosol. galactose-6-phosphate isomerase (EC 5.3.1.26), encoded by SEVCU065_RS01635 or SEVCU065_RS01640. MetaNetX MNXR55526.
- 3-Ketolactose + H2O ⇌ 3-Keto-beta-D-galactose + beta D-glucose in the cytosol. 3-Ketolactose galactohydrolase, encoded by SEVCU065_RS04240.
- 2-Dehydro-3-deoxy-D-galactonate 6-phosphate ⇌ Glyceraldehyde 3-phosphate + Pyruvate in the cytosol. 2-dehydro-3-deoxy-6-phosphogalactonate aldolase (EC 4.1.2.21), encoded by SEVCU065_RS03880 or EQW00_RS00720 [WP_001830526.1] or WP_000438836.1 or folB [WP_001832204.1]. MetaNetX MNXR55208.
- D-Tagatose 1,6-biphosphate ⇌ Dihydroxyacetone phosphate + Glyceraldehyde 3-phosphate in the cytosol. Tagatose-bisphosphate aldolase (EC 4.1.2.40), encoded by SEVCU065_RS01650. MetaNetX MNXR51075.
- D-Glucose 1-phosphate + H+ + UTP ⇌ Diphosphate + UDPglucose in the cytosol. UTP-Glucose-1-Phosphate Uridylyltransferase (EC 2.7.7.9), encoded by WP_001831553.1 or SEVCU065_RS00905. MetaNetX MNXR69105.
- UDPglucose ⇌ UDP-D-galactose(2-) in the cytosol. UDPglucose 4-Epimerase (EC 5.1.3.2), encoded by EQW00_RS11050 [WP_001832307.1]. KEGG R00291; MetaNetX MNXR105057.
- H2O + Lactose → D-Galactose + D-glucose in the cytosol. b-galactosidase (EC 3.2.1.23), encoded by SEVCU065_RS04240 or SEVCU065_RS04240. MetaNetX MNXR93705.